Pathway: Fatty acid metabolism - Candidatus Uabimicrobium helgolandensis
KEGG pathway uhl01212
Organism: Candidatus Uabimicrobium helgolandensis (Prokaryotes > Bacteria > Planctomycetota > Uabimicrobium)
The steps and any description are KEGG's general ones. This genome's genes are matched to them by orthology.
Class: Pathway map

Fatty acid biosynthesis, elongation (module M00083, complete in this genome):
1. Acetyl-[acyl-carrier protein] + Malonyl-[acyl-carrier protein] => Acetoacetyl-[acp]. Acetyl-[acyl-carrier protein] + Malonyl-[acyl-carrier protein] <=> Acetoacetyl-[acp] + CO2 + Acyl-carrier protein (R04355, EC 2.3.1.179, 2.3.1.41, 2.3.1.-). Catalysed by 3-oxoacyl-[acyl-carrier-protein] synthase I: UABHE_005960, UABHE_006827; 3-oxoacyl-[acyl-carrier-protein] synthase II: fabF (UABHE_002614), UABHE_004756; fatty acid synthase, bacteria type: UABHE_005147.
2. Acetoacetyl-[acp] => (3R)-3-Hydroxybutanoyl-[acyl-carrier protein]. (3R)-3-Hydroxybutanoyl-[acyl-carrier protein] + NADP+ <=> Acetoacetyl-[acp] + NADPH + H+ (R04533, EC 1.1.1.100, 2.3.1.-). Catalysed by 3-oxoacyl-[acyl-carrier protein] reductase: UABHE_003197, UABHE_004082, fabG (UABHE_004758), UABHE_005520; fatty acid synthase, bacteria type: UABHE_005147.
3. (3R)-3-Hydroxybutanoyl-[acyl-carrier protein] => But-2-enoyl-[acyl-carrier protein]. (3R)-3-Hydroxybutanoyl-[acyl-carrier protein] <=> But-2-enoyl-[acyl-carrier protein] + H2O (R04428, EC 4.2.1.59, 2.3.1.-). Catalysed by 3-hydroxyacyl-[acyl-carrier-protein] dehydratase: UABHE_005965; fatty acid synthase, bacteria type: UABHE_005147.
4. But-2-enoyl-[acyl-carrier protein] => Butyryl-[acp]. Butyryl-[acp] + NAD+ <=> But-2-enoyl-[acyl-carrier protein] + NADH + H+ (R04429, EC 2.3.1.-). Catalysed by fatty acid synthase, bacteria type: UABHE_005147.
5. Butyryl-[acp] + Malonyl-[acyl-carrier protein] => 3-Oxohexanoyl-[acp]. Butyryl-[acp] + Malonyl-[acyl-carrier protein] <=> 3-Oxohexanoyl-[acp] + CO2 + Acyl-carrier protein (R04952, EC 2.3.1.179, 2.3.1.41, 2.3.1.-). Catalysed by 3-oxoacyl-[acyl-carrier-protein] synthase I: UABHE_005960, UABHE_006827; 3-oxoacyl-[acyl-carrier-protein] synthase II: fabF, UABHE_004756; fatty acid synthase, bacteria type: UABHE_005147.
6. 3-Oxohexanoyl-[acp] => (3R)-3-Hydroxyhexanoyl-[acyl-carrier protein]. (3R)-3-Hydroxyhexanoyl-[acyl-carrier protein] + NADP+ <=> 3-Oxohexanoyl-[acp] + NADPH + H+ (R04953, EC 1.1.1.100, 2.3.1.-). Catalysed by 3-oxoacyl-[acyl-carrier protein] reductase: UABHE_003197, UABHE_004082, fabG, UABHE_005520; fatty acid synthase, bacteria type: UABHE_005147.
7. (3R)-3-Hydroxyhexanoyl-[acyl-carrier protein] => trans-Hex-2-enoyl-[acp]. (3R)-3-Hydroxyhexanoyl-[acyl-carrier protein] <=> trans-Hex-2-enoyl-[acp] + H2O (R04954, EC 4.2.1.59, 2.3.1.-). Catalysed by 3-hydroxyacyl-[acyl-carrier-protein] dehydratase: UABHE_005965; fatty acid synthase, bacteria type: UABHE_005147.
8. trans-Hex-2-enoyl-[acp] => Hexanoyl-[acp]. Hexanoyl-[acp] + NAD+ <=> trans-Hex-2-enoyl-[acp] + NADH + H+ (R04955, EC 2.3.1.-). Catalysed by fatty acid synthase, bacteria type: UABHE_005147.
9. Hexanoyl-[acp] + Malonyl-[acyl-carrier protein] => 3-Oxooctanoyl-[acp]. Hexanoyl-[acp] + Malonyl-[acyl-carrier protein] <=> 3-Oxooctanoyl-[acp] + CO2 + Acyl-carrier protein (R04957, EC 2.3.1.179, 2.3.1.41, 2.3.1.-). Catalysed by 3-oxoacyl-[acyl-carrier-protein] synthase I: UABHE_005960, UABHE_006827; 3-oxoacyl-[acyl-carrier-protein] synthase II: fabF, UABHE_004756; fatty acid synthase, bacteria type: UABHE_005147.
10. 3-Oxooctanoyl-[acp] => (3R)-3-Hydroxyoctanoyl-[acyl-carrier protein]. (3R)-3-Hydroxyoctanoyl-[acyl-carrier protein] + NADP+ <=> 3-Oxooctanoyl-[acp] + NADPH + H+ (R04536, EC 1.1.1.100, 2.3.1.-). Catalysed by 3-oxoacyl-[acyl-carrier protein] reductase: UABHE_003197, UABHE_004082, fabG, UABHE_005520; fatty acid synthase, bacteria type: UABHE_005147.
11. (3R)-3-Hydroxyoctanoyl-[acyl-carrier protein] => trans-Oct-2-enoyl-[acp]. (3R)-3-Hydroxyoctanoyl-[acyl-carrier protein] <=> trans-Oct-2-enoyl-[acp] + H2O (R04537, EC 4.2.1.59, 2.3.1.-). Catalysed by 3-hydroxyacyl-[acyl-carrier-protein] dehydratase: UABHE_005965; fatty acid synthase, bacteria type: UABHE_005147.
12. trans-Oct-2-enoyl-[acp] => Octanoyl-[acp]. Octanoyl-[acp] + NAD+ <=> trans-Oct-2-enoyl-[acp] + NADH + H+ (R04958, EC 2.3.1.-). Catalysed by fatty acid synthase, bacteria type: UABHE_005147.
13. Octanoyl-[acp] + Malonyl-[acyl-carrier protein] => 3-Oxodecanoyl-[acp]. Octanoyl-[acp] + Malonyl-[acyl-carrier protein] <=> 3-Oxodecanoyl-[acp] + CO2 + Acyl-carrier protein (R04960, EC 2.3.1.179, 2.3.1.41, 2.3.1.-). Catalysed by 3-oxoacyl-[acyl-carrier-protein] synthase I: UABHE_005960, UABHE_006827; 3-oxoacyl-[acyl-carrier-protein] synthase II: fabF, UABHE_004756; fatty acid synthase, bacteria type: UABHE_005147.
14. 3-Oxodecanoyl-[acp] => (3R)-3-Hydroxydecanoyl-[acyl-carrier protein]. (3R)-3-Hydroxydecanoyl-[acyl-carrier protein] + NADP+ <=> 3-Oxodecanoyl-[acp] + NADPH (R04534, EC 1.1.1.100, 2.3.1.-). Catalysed by 3-oxoacyl-[acyl-carrier protein] reductase: UABHE_003197, UABHE_004082, fabG, UABHE_005520; fatty acid synthase, bacteria type: UABHE_005147.
15. (3R)-3-Hydroxydecanoyl-[acyl-carrier protein] => trans-Dec-2-enoyl-[acp]. (3R)-3-Hydroxydecanoyl-[acyl-carrier protein] <=> trans-Dec-2-enoyl-[acp] + H2O (R04535, EC 4.2.1.59, 2.3.1.-). Catalysed by 3-hydroxyacyl-[acyl-carrier-protein] dehydratase: UABHE_005965; fatty acid synthase, bacteria type: UABHE_005147.
16. trans-Dec-2-enoyl-[acp] => Decanoyl-[acp]. Decanoyl-[acp] + NAD+ <=> trans-Dec-2-enoyl-[acp] + NADH + H+ (R04961, EC 2.3.1.-). Catalysed by fatty acid synthase, bacteria type: UABHE_005147.
17. Decanoyl-[acp] + Malonyl-[acyl-carrier protein] => 3-Oxododecanoyl-[acp]. Decanoyl-[acp] + Malonyl-[acyl-carrier protein] <=> 3-Oxododecanoyl-[acp] + CO2 + Acyl-carrier protein (R04963, EC 2.3.1.179, 2.3.1.41, 2.3.1.-). Catalysed by 3-oxoacyl-[acyl-carrier-protein] synthase I: UABHE_005960, UABHE_006827; 3-oxoacyl-[acyl-carrier-protein] synthase II: fabF, UABHE_004756; fatty acid synthase, bacteria type: UABHE_005147.
18. 3-Oxododecanoyl-[acp] => (3R)-3-Hydroxydodecanoyl-[acyl-carrier protein]. (3R)-3-Hydroxydodecanoyl-[acyl-carrier protein] + NADP+ <=> 3-Oxododecanoyl-[acp] + NADPH + H+ (R04964, EC 1.1.1.100, 2.3.1.-). Catalysed by 3-oxoacyl-[acyl-carrier protein] reductase: UABHE_003197, UABHE_004082, fabG, UABHE_005520; fatty acid synthase, bacteria type: UABHE_005147.
19. (3R)-3-Hydroxydodecanoyl-[acyl-carrier protein] => trans-Dodec-2-enoyl-[acp]. (3R)-3-Hydroxydodecanoyl-[acyl-carrier protein] <=> trans-Dodec-2-enoyl-[acp] + H2O (R04965, EC 4.2.1.59, 2.3.1.-). Catalysed by 3-hydroxyacyl-[acyl-carrier-protein] dehydratase: UABHE_005965; fatty acid synthase, bacteria type: UABHE_005147.
20. trans-Dodec-2-enoyl-[acp] => Dodecanoyl-[acyl-carrier protein]. Dodecanoyl-[acyl-carrier protein] + NAD+ <=> trans-Dodec-2-enoyl-[acp] + NADH + H+ (R04724, EC 2.3.1.-). Catalysed by fatty acid synthase, bacteria type: UABHE_005147.
21. Dodecanoyl-[acyl-carrier protein] + Malonyl-[acyl-carrier protein] => 3-Oxotetradecanoyl-[acp]. Dodecanoyl-[acyl-carrier protein] + Malonyl-[acyl-carrier protein] <=> 3-Oxotetradecanoyl-[acp] + CO2 + Acyl-carrier protein (R04726, EC 2.3.1.179, 2.3.1.41, 2.3.1.-). Catalysed by 3-oxoacyl-[acyl-carrier-protein] synthase I: UABHE_005960, UABHE_006827; 3-oxoacyl-[acyl-carrier-protein] synthase II: fabF, UABHE_004756; fatty acid synthase, bacteria type: UABHE_005147.
22. 3-Oxotetradecanoyl-[acp] => (3R)-3-Hydroxytetradecanoyl-[acyl-carrier protein]. (3R)-3-Hydroxytetradecanoyl-[acyl-carrier protein] + NADP+ <=> 3-Oxotetradecanoyl-[acp] + NADPH + H+ (R04566, EC 1.1.1.100, 2.3.1.-). Catalysed by 3-oxoacyl-[acyl-carrier protein] reductase: UABHE_003197, UABHE_004082, fabG, UABHE_005520; fatty acid synthase, bacteria type: UABHE_005147.
23. (3R)-3-Hydroxytetradecanoyl-[acyl-carrier protein] => trans-Tetradec-2-enoyl-[acp]. (3R)-3-Hydroxytetradecanoyl-[acyl-carrier protein] <=> trans-Tetradec-2-enoyl-[acp] + H2O (R04568, EC 4.2.1.59, 2.3.1.-). Catalysed by 3-hydroxyacyl-[acyl-carrier-protein] dehydratase: UABHE_005965; fatty acid synthase, bacteria type: UABHE_005147.
24. trans-Tetradec-2-enoyl-[acp] => Tetradecanoyl-[acp]. Tetradecanoyl-[acp] + NAD+ <=> trans-Tetradec-2-enoyl-[acp] + NADH + H+ (R04966, EC 2.3.1.-). Catalysed by fatty acid synthase, bacteria type: UABHE_005147.
25. Tetradecanoyl-[acp] + Malonyl-[acyl-carrier protein] => 3-Oxohexadecanoyl-[acp]. Tetradecanoyl-[acp] + Malonyl-[acyl-carrier protein] <=> 3-Oxohexadecanoyl-[acp] + CO2 + Acyl-carrier protein (R04968, EC 2.3.1.179, 2.3.1.41, 2.3.1.-). Catalysed by 3-oxoacyl-[acyl-carrier-protein] synthase I: UABHE_005960, UABHE_006827; 3-oxoacyl-[acyl-carrier-protein] synthase II: fabF, UABHE_004756; fatty acid synthase, bacteria type: UABHE_005147.
26. 3-Oxohexadecanoyl-[acp] => (3R)-3-Hydroxypalmitoyl-[acyl-carrier protein]. (3R)-3-Hydroxypalmitoyl-[acyl-carrier protein] + NADP+ <=> 3-Oxohexadecanoyl-[acp] + NADPH + H+ (R04543, EC 1.1.1.100, 2.3.1.-). Catalysed by 3-oxoacyl-[acyl-carrier protein] reductase: UABHE_003197, UABHE_004082, fabG, UABHE_005520; fatty acid synthase, bacteria type: UABHE_005147.
27. (3R)-3-Hydroxypalmitoyl-[acyl-carrier protein] => trans-Hexadec-2-enoyl-[acp]. (3R)-3-Hydroxypalmitoyl-[acyl-carrier protein] <=> trans-Hexadec-2-enoyl-[acp] + H2O (R04544, EC 4.2.1.59, 2.3.1.-). Catalysed by 3-hydroxyacyl-[acyl-carrier-protein] dehydratase: UABHE_005965; fatty acid synthase, bacteria type: UABHE_005147.
28. trans-Hexadec-2-enoyl-[acp] => Hexadecanoyl-[acp]. Hexadecanoyl-[acp] + NAD+ <=> trans-Hexadec-2-enoyl-[acp] + NADH + H+ (R04969, EC 2.3.1.-). Catalysed by fatty acid synthase, bacteria type: UABHE_005147.

beta-Oxidation (module M00087, complete in this genome):
1. Palmitoyl-CoA => trans-Hexadec-2-enoyl-CoA. Palmitoyl-CoA + FAD <=> trans-Hexadec-2-enoyl-CoA + FADH2 (R01279, EC 1.3.3.6). Catalysed by acyl-CoA oxidase: UABHE_001046.
2. trans-Hexadec-2-enoyl-CoA <=> (S)-3-Hydroxyhexadecanoyl-CoA. (S)-3-Hydroxyhexadecanoyl-CoA <=> trans-Hexadec-2-enoyl-CoA + H2O (R04738, EC 4.2.1.17). Catalysed by 3-hydroxyacyl-CoA dehydrogenase / enoyl-CoA hydratase / 3-hydroxybutyryl-CoA epimerase: UABHE_002235.
3. (S)-3-Hydroxyhexadecanoyl-CoA <=> 3-Oxopalmitoyl-CoA. (S)-3-Hydroxyhexadecanoyl-CoA + NAD+ <=> 3-Oxopalmitoyl-CoA + NADH + H+ (R04737, EC 1.1.1.35). Catalysed by 3-hydroxyacyl-CoA dehydrogenase / enoyl-CoA hydratase / 3-hydroxybutyryl-CoA epimerase: UABHE_002235; 3-hydroxyacyl-CoA dehydrogenase: UABHE_002078.
4. 3-Oxopalmitoyl-CoA <=> Tetradecanoyl-CoA + Acetyl-CoA. Tetradecanoyl-CoA + Acetyl-CoA <=> CoA + 3-Oxopalmitoyl-CoA (R03991, EC 2.3.1.16). Catalysed by acetyl-CoA acyltransferase: UABHE_000550, UABHE_002077, UABHE_002236.
5. Tetradecanoyl-CoA => trans-Tetradec-2-enoyl-CoA. Tetradecanoyl-CoA + FAD <=> trans-Tetradec-2-enoyl-CoA + FADH2 (R03990, EC 1.3.3.6). Catalysed by acyl-CoA oxidase: UABHE_001046.
6. trans-Tetradec-2-enoyl-CoA <=> (S)-3-Hydroxytetradecanoyl-CoA. (S)-3-Hydroxytetradecanoyl-CoA <=> trans-Tetradec-2-enoyl-CoA + H2O (R04740, EC 4.2.1.17). Catalysed by 3-hydroxyacyl-CoA dehydrogenase / enoyl-CoA hydratase / 3-hydroxybutyryl-CoA epimerase: UABHE_002235.
7. (S)-3-Hydroxytetradecanoyl-CoA <=> 3-Oxotetradecanoyl-CoA. (S)-3-Hydroxytetradecanoyl-CoA + NAD+ <=> 3-Oxotetradecanoyl-CoA + NADH (R04739, EC 1.1.1.35). Catalysed by 3-hydroxyacyl-CoA dehydrogenase / enoyl-CoA hydratase / 3-hydroxybutyryl-CoA epimerase: UABHE_002235; 3-hydroxyacyl-CoA dehydrogenase: UABHE_002078.
8. 3-Oxotetradecanoyl-CoA <=> Lauroyl-CoA + Acetyl-CoA. Lauroyl-CoA + Acetyl-CoA <=> CoA + 3-Oxotetradecanoyl-CoA (R03858, EC 2.3.1.16). Catalysed by acetyl-CoA acyltransferase: UABHE_000550, UABHE_002077, UABHE_002236.
9. Lauroyl-CoA => 2-trans-Dodecenoyl-CoA. Lauroyl-CoA + FAD <=> 2-trans-Dodecenoyl-CoA + FADH2 (R03857, EC 1.3.3.6). Catalysed by acyl-CoA oxidase: UABHE_001046.
10. 2-trans-Dodecenoyl-CoA <=> (S)-3-Hydroxydodecanoyl-CoA. (S)-3-Hydroxydodecanoyl-CoA <=> 2-trans-Dodecenoyl-CoA + H2O (R04170, EC 4.2.1.17). Catalysed by 3-hydroxyacyl-CoA dehydrogenase / enoyl-CoA hydratase / 3-hydroxybutyryl-CoA epimerase: UABHE_002235.
11. (S)-3-Hydroxydodecanoyl-CoA <=> 3-Oxododecanoyl-CoA. (S)-3-Hydroxydodecanoyl-CoA + NAD+ <=> 3-Oxododecanoyl-CoA + NADH + H+ (R04741, EC 1.1.1.35). Catalysed by 3-hydroxyacyl-CoA dehydrogenase / enoyl-CoA hydratase / 3-hydroxybutyryl-CoA epimerase: UABHE_002235; 3-hydroxyacyl-CoA dehydrogenase: UABHE_002078.
12. 3-Oxododecanoyl-CoA <=> Decanoyl-CoA + Acetyl-CoA. Decanoyl-CoA + Acetyl-CoA <=> CoA + 3-Oxododecanoyl-CoA (R04742, EC 2.3.1.16). Catalysed by acetyl-CoA acyltransferase: UABHE_000550, UABHE_002077, UABHE_002236.
13. Decanoyl-CoA => trans-Dec-2-enoyl-CoA. Decanoyl-CoA + FAD <=> trans-Dec-2-enoyl-CoA + FADH2 (R04754, EC 1.3.3.6). Catalysed by acyl-CoA oxidase: UABHE_001046.
14. trans-Dec-2-enoyl-CoA <=> (S)-Hydroxydecanoyl-CoA. (S)-Hydroxydecanoyl-CoA <=> trans-Dec-2-enoyl-CoA + H2O (R04744, EC 4.2.1.17). Catalysed by 3-hydroxyacyl-CoA dehydrogenase / enoyl-CoA hydratase / 3-hydroxybutyryl-CoA epimerase: UABHE_002235.
15. (S)-Hydroxydecanoyl-CoA <=> 3-Oxodecanoyl-CoA. (S)-Hydroxydecanoyl-CoA + NAD+ <=> 3-Oxodecanoyl-CoA + NADH + H+ (R04743, EC 1.1.1.35). Catalysed by 3-hydroxyacyl-CoA dehydrogenase: UABHE_002078.
16. 3-Oxodecanoyl-CoA <=> Octanoyl-CoA + Acetyl-CoA. Octanoyl-CoA + Acetyl-CoA <=> CoA + 3-Oxodecanoyl-CoA (R03778, EC 2.3.1.16). Catalysed by acetyl-CoA acyltransferase: UABHE_000550, UABHE_002077, UABHE_002236.
17. Octanoyl-CoA => trans-Oct-2-enoyl-CoA. Octanoyl-CoA + FAD <=> trans-Oct-2-enoyl-CoA + FADH2 (R03777, EC 1.3.3.6). Catalysed by acyl-CoA oxidase: UABHE_001046.
18. trans-Oct-2-enoyl-CoA <=> (S)-3-Hydroxyoctanoyl-CoA. (S)-3-Hydroxyoctanoyl-CoA <=> trans-Oct-2-enoyl-CoA + H2O (R04746, EC 4.2.1.17). Catalysed by 3-hydroxyacyl-CoA dehydrogenase / enoyl-CoA hydratase / 3-hydroxybutyryl-CoA epimerase: UABHE_002235.
19. (S)-3-Hydroxyoctanoyl-CoA <=> 3-Oxooctanoyl-CoA. (S)-3-Hydroxyoctanoyl-CoA + NAD+ <=> 3-Oxooctanoyl-CoA + NADH + H+ (R04745, EC 1.1.1.35). Catalysed by 3-hydroxyacyl-CoA dehydrogenase / enoyl-CoA hydratase / 3-hydroxybutyryl-CoA epimerase: UABHE_002235; 3-hydroxyacyl-CoA dehydrogenase: UABHE_002078.
20. 3-Oxooctanoyl-CoA <=> Hexanoyl-CoA + Acetyl-CoA. Hexanoyl-CoA + Acetyl-CoA <=> CoA + 3-Oxooctanoyl-CoA (R04747, EC 2.3.1.16). Catalysed by acetyl-CoA acyltransferase: UABHE_000550, UABHE_002077, UABHE_002236.
21. Hexanoyl-CoA => trans-Hex-2-enoyl-CoA. Hexanoyl-CoA + FAD <=> trans-Hex-2-enoyl-CoA + FADH2 (R04751, EC 1.3.3.6, 1.3.8.1). Catalysed by acyl-CoA oxidase: UABHE_001046; butyryl-CoA dehydrogenase: UABHE_002132, UABHE_002757.
22. trans-Hex-2-enoyl-CoA <=> (S)-Hydroxyhexanoyl-CoA. (S)-Hydroxyhexanoyl-CoA <=> trans-Hex-2-enoyl-CoA + H2O (R04749, EC 4.2.1.17). Catalysed by 3-hydroxyacyl-CoA dehydrogenase / enoyl-CoA hydratase / 3-hydroxybutyryl-CoA epimerase: UABHE_002235.
23. (S)-Hydroxyhexanoyl-CoA <=> 3-Oxohexanoyl-CoA. (S)-Hydroxyhexanoyl-CoA + NAD+ <=> 3-Oxohexanoyl-CoA + NADH + H+ (R04748, EC 1.1.1.35). Catalysed by 3-hydroxyacyl-CoA dehydrogenase / enoyl-CoA hydratase / 3-hydroxybutyryl-CoA epimerase: UABHE_002235; 3-hydroxyacyl-CoA dehydrogenase: UABHE_002078.
24. 3-Oxohexanoyl-CoA <=> Butanoyl-CoA + Acetyl-CoA. Acetyl-CoA + Butanoyl-CoA <=> CoA + 3-Oxohexanoyl-CoA (R01177, EC 2.3.1.16, 2.3.1.9). Catalysed by acetyl-CoA C-acetyltransferase: UABHE_005574; acetyl-CoA acyltransferase: UABHE_000550, UABHE_002077, UABHE_002236.
25. Butanoyl-CoA <=> Crotonoyl-CoA. Butanoyl-CoA + FAD <=> FADH2 + Crotonoyl-CoA (R01175, EC 1.3.3.6, 1.3.8.1). Catalysed by acyl-CoA oxidase: UABHE_001046; butyryl-CoA dehydrogenase: UABHE_002132, UABHE_002757.
26. Crotonoyl-CoA <=> (S)-3-Hydroxybutanoyl-CoA. (S)-3-Hydroxybutanoyl-CoA <=> Crotonoyl-CoA + H2O (R03026, EC 4.2.1.17). Catalysed by 3-hydroxyacyl-CoA dehydrogenase / enoyl-CoA hydratase / 3-hydroxybutyryl-CoA epimerase: UABHE_002235.
27. (S)-3-Hydroxybutanoyl-CoA <=> Acetoacetyl-CoA. (S)-3-Hydroxybutanoyl-CoA + NAD+ <=> Acetoacetyl-CoA + NADH + H+ (R01975, EC 1.1.1.35). Catalysed by 3-hydroxyacyl-CoA dehydrogenase / enoyl-CoA hydratase / 3-hydroxybutyryl-CoA epimerase: UABHE_002235; 3-hydroxyacyl-CoA dehydrogenase: UABHE_002078.
28. Acetoacetyl-CoA <=> Acetyl-CoA. 2 Acetyl-CoA <=> CoA + Acetoacetyl-CoA (R00238, EC 2.3.1.16, 2.3.1.9). Catalysed by acetyl-CoA C-acetyltransferase: UABHE_005574; acetyl-CoA acyltransferase: UABHE_000550, UABHE_002077, UABHE_002236.

Fatty acid biosynthesis, initiation (module M00082, partly present):
1. Acetyl-CoA => Malonyl-CoA. ATP + Acetyl-CoA + HCO3- <=> ADP + Orthophosphate + Malonyl-CoA (R00742, EC 6.4.1.2). Catalysed by acetyl-CoA carboxylase, biotin carboxylase subunit: accC (UABHE_004850).
2. Malonyl-CoA => Malonyl-[acyl-carrier protein]. Malonyl-CoA + Acyl-carrier protein <=> CoA + Malonyl-[acyl-carrier protein] (R01626, EC 2.3.1.-). Catalysed by fatty acid synthase, bacteria type: UABHE_005147.
3. From the substrate of step 1: Acetyl-CoA => Acetyl-[acyl-carrier protein]. Acetyl-CoA + Acyl-carrier protein <=> CoA + Acetyl-[acyl-carrier protein] (R01624, EC 2.3.1.-). Catalysed by fatty acid synthase, bacteria type: UABHE_005147.
4. Acetyl-[acyl-carrier protein] + Malonyl-[acyl-carrier protein] => Acetoacetyl-[acp]. Reaction R04355 (UABHE_005960, UABHE_006827, fabF, UABHE_004756, UABHE_005147), as in step 1 of module M00083.
  Alternative to steps 3-4: Acetyl-CoA + Malonyl-[acyl-carrier protein] => Acetoacetyl-[acp]. Acetyl-CoA + Malonyl-[acyl-carrier protein] <=> Acetoacetyl-[acp] + CoA + CO2 (R10707, EC 2.3.1.180). Catalysed by 3-oxoacyl-[acyl-carrier-protein] synthase III: UABHE_003267.

Further reactions:
  (6Z,9Z,12Z,15Z,18Z,21Z)-Tetracosahexaenoyl-CoA => (2E,6Z,9Z,12Z,15Z,18Z,21Z)-Tetracosaheptaenoyl-CoA. (6Z,9Z,12Z,15Z,18Z,21Z)-Tetracosahexaenoyl-CoA + Oxygen <=> (2E,6Z,9Z,12Z,15Z,18Z,21Z)-Tetracosaheptaenoyl-CoA + Hydrogen peroxide (R07934, EC 1.3.3.6). Catalysed by acyl-CoA oxidase: UABHE_001046.
  (6Z,9Z,12Z,15Z,18Z)-Tetracosapentaenoyl-CoA => (2E,6Z,9Z,12Z,15Z,18Z)-Tetracosahexaenoyl-CoA. (6Z,9Z,12Z,15Z,18Z)-Tetracosapentaenoyl-CoA + Oxygen <=> (2E,6Z,9Z,12Z,15Z,18Z)-Tetracosahexaenoyl-CoA + Hydrogen peroxide (R07950, EC 1.3.3.6). Catalysed by acyl-CoA oxidase: UABHE_001046.
  Hexadecanoic acid => Palmitoyl-CoA. ATP + Hexadecanoic acid + CoA <=> AMP + Palmitoyl-CoA + Diphosphate (R01280, EC 6.2.1.3). Catalysed by long-chain-fatty-acid---CoA ligase: UABHE_002024, UABHE_002330, UABHE_002996, UABHE_005521.
  Hexadecanoyl-[acp] => 3-Oxostearoyl-[acp]. Hexadecanoyl-[acp] + Malonyl-[acyl-carrier protein] <=> 3-Oxostearoyl-[acp] + Acyl-carrier protein + CO2 (R07762, EC 2.3.1.179, 2.3.1.41, 2.3.1.-). Catalysed by 3-oxoacyl-[acyl-carrier-protein] synthase I: UABHE_005960, UABHE_006827; 3-oxoacyl-[acyl-carrier-protein] synthase II: fabF, UABHE_004756; fatty acid synthase, bacteria type: UABHE_005147.
  3-Oxostearoyl-[acp] => (3R)-3-Hydroxyoctadecanoyl-[acyl-carrier protein]. 3-Oxostearoyl-[acp] + NADPH + H+ <=> (3R)-3-Hydroxyoctadecanoyl-[acyl-carrier protein] + NADP+ (R07763, EC 1.1.1.100, 2.3.1.-). Catalysed by 3-oxoacyl-[acyl-carrier protein] reductase: UABHE_003197, UABHE_004082, fabG, UABHE_005520; fatty acid synthase, bacteria type: UABHE_005147.
  (3R)-3-Hydroxyoctadecanoyl-[acyl-carrier protein] => (2E)-Octadecenoyl-[acp]. (3R)-3-Hydroxyoctadecanoyl-[acyl-carrier protein] <=> (2E)-Octadecenoyl-[acp] + H2O (R07764, EC 2.3.1.-). Catalysed by 3-hydroxyacyl-[acyl-carrier-protein] dehydratase: UABHE_005965; fatty acid synthase, bacteria type: UABHE_005147.
  (2E)-Octadecenoyl-[acp] => Octadecanoyl-[acyl-carrier protein]. (2E)-Octadecenoyl-[acp] + NADH + H+ <=> Octadecanoyl-[acyl-carrier protein] + NAD+ (R07765, EC 2.3.1.-). Catalysed by fatty acid synthase, bacteria type: UABHE_005147.
  Hexadecanoyl-[acp] => Palmitoyl-CoA. Hexadecanoyl-[acp] + CoA <=> Palmitoyl-CoA + Acyl-carrier protein (R10700, EC 2.3.1.-). Catalysed by fatty acid synthase, bacteria type: UABHE_005147.
  Links Stearoyl-CoA and Oleoyl-CoA. Stearoyl-CoA + 2 Ferrocytochrome b5 + Oxygen + 2 H+ <=> Oleoyl-CoA + 2 Ferricytochrome b5 + 2 H2O (R02222, EC 1.14.19.1). Catalysed by stearoyl-CoA desaturase (Delta-9 desaturase): UABHE_006707.

Modules complete in this genome:
  beta-Oxidation, acyl-CoA synthesis (M00086)
  Fatty acid biosynthesis, elongation (M00083)
  beta-Oxidation (M00087)
